Phospholipid Biosynthesis CL(14:0/16:0/14:0/14:0) (SMP0603049)

Organism: Escherichia coli O157:H7 str. EC4115
Category: Metabolite Pathway / Metabolic

Description
Phospholipids are membrane components in E. coli. The major phospholipids of E. coli are phosphatidylethanolamine, phosphatidylglycerol, and cardiolipin. All phospholipids contain sn-glycerol-3-phosphate esterified with fatty acids at the sn-1 and sn-2 positions. The reaction starts from a glycerone phosphate (dihydroxyacetone phosphate) produced in glycolysis. The glycerone phosphate is transformed into an sn-glycerol 3-phosphate (glycerol 3 phosphate) by NADPH-driven glycerol-3-phosphate dehydrogenase. sn-Glycerol 3-phosphate is transformed to a 1-acyl-sn-glycerol 3-phosphate (lysophosphatidic acid). This can be achieved by an sn-glycerol-3-phosphate acyltransferase that interacts either with a long-chain acyl-CoA or with an acyl-[acp]. The 1-acyl-sn-glycerol 3-phosphate is transformed into a 1,2-diacyl-sn-glycerol 3-phosphate (phosphatidic acid) through a 1-acylglycerol-3-phosphate O-acyltransferase. This compound is then converted into a CPD-diacylglycerol through a CTP phosphatidate cytididyltransferase. CPD-diacylglycerol can be transformed either into an L-1-phosphatidylserine or an L-1-phosphatidylglycerol-phosphate through a phosphatidylserine synthase or a phosphatidylglycerophosphate synthase, respectively. The L-1-phosphatidylserine transforms into L-1-phosphatidylethanolamine through a phosphatidylserine decarboxylase. On the other hand, L-1-phosphatidylglycerol-phosphate gets transformed into an L-1-phosphatidyl-glycerol through a phosphatidylglycerophosphatase. These 2 products combine to produce a cardiolipin and an ethanolamine. The L-1 phosphatidyl-glycerol can also interact with cardiolipin synthase resulting in a glycerol and a cardiolipin.

References
PMID 8041620, PMID 9278503, PMID 16738553, PMID 10074094, PMID 6251087, PMID 6997313, PMID 1557036, PMID 2995358, PMID 2002065, PMID 9205837, PMID 3042771, PMID 7610040, PMID 3003065, PMID 8195097, PMID 9097040, PMID 2846511, PMID 8940025